One subsystem of AGORA2 Escherichia coli O26 H11 str 11368, a genome-scale metabolic model of Escherichia coli O26 H11 str 11368, version 2.01: 15 reactions and 12 genes.

1. 4-hydroxy-tetrahydrodipicolinate synthase
   L-Aspartate 4-semialdehyde + Pyruvate <=> 4-hydroxy-tetrahydrodipicolinate + H2O + H+  (cytosol)
   Genes: 573235.3.3591.peg

2. 4-hydroxy-tetrahydrodipicolinate reductase
   4-hydroxy-tetrahydrodipicolinate + H+ + NADH <=> H2O + NAD+ + 2,3,4,5-Tetrahydrodipicolinate  (cytosol)
   Genes: 573235.3.28.peg

3. tetrahydrodipicolinate succinylase, EC 2.3.1.117
   H2O + Succinyl-CoA + 2,3,4,5-Tetrahydrodipicolinate => CoA + N-Succinyl-2-L-amino-6-oxoheptanedioate  (cytosol)
   Genes: 573235.3.171.peg

4. succinyldiaminopimelate transaminase, EC 2.6.1.17
   2-Oxoglutarate + N-Succinyl-LL-2,6-diaminoheptanedioate <=> L-glutamate + N-Succinyl-2-L-amino-6-oxoheptanedioate  (cytosol)
   Genes: 573235.3.4554_8.peg

5. 5-aminopentanoate:2-oxoglutarate aminotransferase, EC 2.6.1.48
   5-Aminopentanoate + 2-Oxoglutarate <=> L-glutamate + 5-Oxopentanoate  (cytosol)

6. glutarate-semialdehyde:NAD+ oxidoreductase, EC 1.2.1.20
   H2O + NAD+ + 5-Oxopentanoate <=> Glutarate + 2 H+ + NADH  (cytosol)

7. glutaryl-CoA synthetase, EC 6.2.1.6
   ATP + CoA + Glutarate => ADP + glutaryl-CoA(5-) + phosphate  (cytosol)

8. N-acetyl-L,L-diaminopimelate deacetylase, EC 3.5.1.47
   H2O + N6-Acetyl-LL-2,6-diaminoheptanedioate <=> LL-2,6-Diaminoheptanedioate + Acetate  (cytosol)
   Genes: 573235.3.4922_17.peg

9. diaminopimelate epimerase, EC 5.1.1.7
   LL-2,6-Diaminoheptanedioate <=> meso-2,6-Diaminoheptanedioate  (cytosol)
   Genes: ECO26_RS25125

10. diaminopimelate decarboxylase, EC 4.1.1.20
   meso-2,6-Diaminoheptanedioate + H+ => CO2 + L-lysine  (cytosol)
   Genes: 573235.3.3137_21.peg or 573235.3.4905_22.peg

11. Lysine 2,3-aminomutase (EC 5.4.3.2)
   L-lysine <=> (3S)-3,6-Diaminohexanoate  (cytosol)
   Genes: ECO26_RS28015

12. lysine decarboxylase, EC 4.1.1.18
   H+ + L-lysine => 1,5-Diaminopentane + CO2  (cytosol)
   Genes: ECO26_RS27645 or ECO26_RS00960

13. Cadaverine aminotranferase
   1,5-Diaminopentane + 2-Oxoglutarate => L-glutamate + H2O + H+ + Piperideine  (cytosol)

14. Piperideine dehydrogenase, EC 1.5.1
   2 H2O + NAD+ + Piperideine => 5-Aminopentanoate + H+ + NADH  (cytosol)

15. succinyl-diaminopimelate desuccinylase, EC 3.5.1.18
   H2O + N-Succinyl-LL-2,6-diaminoheptanedioate => LL-2,6-Diaminoheptanedioate + Succinate  (cytosol)
   Genes: 573235.3.3581.peg

Genes: 573235.3.28.peg, 573235.3.3591.peg, 573235.3.4922_17.peg, 573235.3.3137_21.peg, 573235.3.4905_22.peg, ECO26_RS25125, ECO26_RS28015, ECO26_RS27645, ECO26_RS00960, 573235.3.3581.peg, 573235.3.4554_8.peg, 573235.3.171.peg

Subsystem: Lysine metabolism